Drug metabolism in Escherichia coli KTE74 (part 1 of 2)
Subsystem of AGORA2 Escherichia coli KTE74, a genome-scale metabolic model of Escherichia coli KTE74, version 2.01. It holds 183 reactions and 4 genes.

reaction | equation | compartment | EC | gene rule | PMID
1HIBUP_S_GLCAASE: 1-hydroxy S-ibuprofen beta-glucuronidase | 1-hydroxy S-ibuprofen-glucuronide + H2O → 1-hydroxy S-ibuprofen + D-glucuronate + H+ | cytosol | - | 1182681.3.1945_56.peg or 1182681.3.1946_56.peg | -
1HMDGLUC_GLCAASE: 1-OH-midazolam-glucuronide beta-glucuronidase | 1-OH-midazolam-glucuronide + H2O → 1-OH-midazolam + D-glucuronate | cytosol | - | 1182681.3.1945_56.peg or 1182681.3.1946_56.peg | -
2HATVACIDGLUC_GLCAASE: 2-hydroxy-atorvastatin-acyl-glucuronide beta-glucuronidase | 2-hydroxy-atorvastatin-acyl-glucuronide + H2O → 2-hydroxy-atorvastatin-acid / ortho-hydroxy-atorvastatin acid + D-glucuronate + H+ | cytosol | - | 1182681.3.1945_56.peg or 1182681.3.1946_56.peg | -
2HATVLACGLUC_GLCAASE: 2-hydroxy-atorvastatin-lactone-glucuronide beta-glucuronidase | 2-hydroxy-atorvastatin-lactone-glucuronide + H2O → 2-hydroxy-atorvastatin-lactone / ortho-hydroxy-atorvastatin lactone + D-glucuronate | cytosol | - | 1182681.3.1945_56.peg or 1182681.3.1946_56.peg | -
2HIBUP_S_GLCAASE: 2-hydroxy-S-ibuprofen beta-glucuronidase | 2-hydroxy S-ibuprofen-glucuronide + H2O → 2-hydroxy-S-ibuprofen + D-glucuronate + H+ | cytosol | - | 1182681.3.1945_56.peg or 1182681.3.1946_56.peg | -
2OH_CBZ_GLC_GLCAASE: 2-Hydroxy Carbamazepine Glucuronide beta-glucuronidase | 2-Hydroxy Carbamazepine Glucuronide + H2O → 2-Hydroxycarbamazepine + D-glucuronate | cytosol | - | 1182681.3.1945_56.peg or 1182681.3.1946_56.peg | -
2OH_MTZ_GLC_GLCAASE: 2-Hydroxymetronidazole Glucuronide beta-glucuronidase | 2-Hydroxymetronidazole Glucuronide + H2O → 2-Hydroxymetronidazole + D-glucuronate | cytosol | - | 1182681.3.1945_56.peg or 1182681.3.1946_56.peg | -
3HIBUP_S_GLCAASE: 3-hydroxy S-ibuprofen beta-glucuronidase | 3-hydroxy S-ibuprofen-glucuronide + H2O → 3-hydroxy S-ibuprofen + D-glucuronate + H+ | cytosol | - | 1182681.3.1945_56.peg or 1182681.3.1946_56.peg | -
3OH_CBZ_GLC_GLCAASE: 3-Hydroxy Carbamazepine Glucuronide beta-glucuronidase | 3-Hydroxy Carbamazepine Glucuronide + H2O → 3-Hydroxycarbamazepine + D-glucuronate | cytosol | - | 1182681.3.1945_56.peg or 1182681.3.1946_56.peg | -
3OH_DLOR_GLC_GLCAASE: 3-Hydroxydesloratadine Glucuronide beta-glucuronidase | 3-Hydroxydesloratadine Glucuronide + H2O → 3-Hydroxydesloratadine + D-glucuronate | cytosol | - | 1182681.3.1945_56.peg or 1182681.3.1946_56.peg | -
3OH_MDEA_GLC_GLCAASE: 3-Hydroxy N-Desethylamiodarone Glucuronide (3-Hydroxy_MDEA_Glc) (M15) beta-glucuronidase | 3-Hydroxy N-Desethylamiodarone Glucuronide (3-Hydroxy_MDEA_Glc) (M15) + H2O → 3-Hydroxy N-Desethylamiodarone (3-Hydroxy_MDEA) (M8) + D-glucuronate | cytosol | - | 1182681.3.1945_56.peg or 1182681.3.1946_56.peg | -
3OH_MXN_GLC_GLCAASE: 3-Hydroxymorphinan O-Glucuronide beta-glucuronidase | 3-Hydroxymorphinan O-Glucuronide + H2O → 3-Hydroxymorphinan + D-glucuronate | cytosol | - | 1182681.3.1945_56.peg or 1182681.3.1946_56.peg | -
4DH_TPNO_1GLC_GLCAASE: 4-Dehydroxytempol 1-O-Glucuronide beta-glucuronidase | 4-Dehydroxytempol 1-O-Glucuronide + H2O → 4-Dehydroxytempol + D-glucuronate + H+ | cytosol | - | 1182681.3.1945_56.peg or 1182681.3.1946_56.peg | -
4HMDGLUC_GLCAASE: 4-OH-midazolam-glucuronide beta-glucuronidase | 4-OH-midazolam-glucuronide + H2O → 4-OH-midazolam + D-glucuronate | cytosol | - | 1182681.3.1945_56.peg or 1182681.3.1946_56.peg | -
4OH_DCF_GLC_GLCAASE: 4-Hydroxydiclofenac Glucuronide beta-glucuronidase | 4-Hydroxydiclofenac Glucuronide + H2O → 4-Hydroxydiclofenac + D-glucuronate + H+ | cytosol | - | 1182681.3.1945_56.peg or 1182681.3.1946_56.peg | -
4OH_KP_GLC_GLCAASE: 4-Hydroxybenzyl Ketoprofen Glucuronide beta-glucuronidase | 4-Hydroxybenzyl Ketoprofen Glucuronide + H2O → 4-Hydroxybenzyl Ketoprofen + D-glucuronate + H+ | cytosol | - | 1182681.3.1945_56.peg or 1182681.3.1946_56.peg | -
4OH_LEVOLE_GLC_GLCAASE: 4-Hydroxy Levamisole Glucuronide beta-glucuronidase | 4-Hydroxy Levamisole Glucuronide + H2O → 4-Hydroxy Levamisole (M1) + D-glucuronate | cytosol | - | 1182681.3.1945_56.peg or 1182681.3.1946_56.peg | -
4OH_METH_GLC_GLCAASE: 4-Hydroxymethamphetamine Glucuronide beta-glucuronidase | 4-Hydroxymethamphetamine Glucuronide + H2O → 4-Hydroxymethamphetamine + D-glucuronate + H+ | cytosol | - | 1182681.3.1945_56.peg or 1182681.3.1946_56.peg | -
4OH_PROPL_GLC_GLCAASE: 4-Hydroxypropranolol Glucuronide beta-glucuronidase | 4-Hydroxypropranolol Glucuronide + H2O → 4-Hydroxypropanolol + D-glucuronate | cytosol | - | 1182681.3.1945_56.peg or 1182681.3.1946_56.peg | -
4OH_TRZ_GLC_GLCAASE: 4-Hydroxy Triazolam Glucuronide beta-glucuronidase | 4-Hydroxy Triazolam Glucuronide + H2O → 4-Hydroxytriazolam + D-glucuronate | cytosol | - | 1182681.3.1945_56.peg or 1182681.3.1946_56.peg | -
4OH_VCZ_GLC_GLCAASE: 4-Hydroxyvoriconazole Glucuronide beta-glucuronidase | 4-Hydroxyvoriconazole Glucuronide + H2O → 4-Hydroxyvoriconazole + D-glucuronate + H+ | cytosol | - | 1182681.3.1945_56.peg or 1182681.3.1946_56.peg | -
56DFURADH: Dihydrouracil Dehydrogenase (NADP) (5,6-dihydro-fluorouracil) | 5,6-Dihydro-5-fluorouracil + NADP+ ⇌ 5-Fluorouracil + H+ + NADPH | cytosol | - | 1182681.3.2515_36.peg | -
5OHFVSGLU_GLCAASE: 5-hydroxy-fluvastatin-glucuronide beta-glucuronidase | 5-hydroxy-fluvastatin-glucuronide + H2O → 5-hydroxy-fluvastatin + D-glucuronate | cytosol | - | 1182681.3.1945_56.peg or 1182681.3.1946_56.peg | -
5OH_SULFP_GLC_GLCAASE: 5-Hydroxy-Sulfapyridine-O-Glucuronide beta-glucuronidase | 5-Hydroxy-Sulfapyridine-O-Glucuronide + H2O → 5-Hydroxy-Sulfapyridine + D-glucuronate + H+ | cytosol | - | 1182681.3.1945_56.peg or 1182681.3.1946_56.peg | -
6BHGLZGLC_GLCAASE: 6-beta-OH-gliclazide-glucuronide beta-glucuronidase | 6-beta-OH-gliclazide-glucuronide + H2O → 6-beta-OH-gliclazide + D-glucuronate | cytosol | - | 1182681.3.1945_56.peg or 1182681.3.1946_56.peg | -
6OHFVSGLU_GLCAASE: 6-hydroxy-fluvastatin-glucuronide beta-glucuronidase | 6-hydroxy-fluvastatin-glucuronide + H2O → 6-hydroxy-fluvastatin + D-glucuronate | cytosol | - | 1182681.3.1945_56.peg or 1182681.3.1946_56.peg | -
7BHGLZ_GLCAASE: 7-beta-OH-gliclazide beta-glucuronidase | 7-beta-OH-gliclazide-glucuronide + H2O → 7-beta-OH-gliclazide + D-glucuronate | cytosol | - | 1182681.3.1945_56.peg or 1182681.3.1946_56.peg | -
7OH_EFV_GLC_GLCAASE: 7-hydroxy-Efavirenz Glucuronide beta-glucuronidase | 7-hydroxy-Efavirenz Glucuronide + H2O → 7-hydroxy-Efavirenz + D-glucuronate + H+ | cytosol | - | 1182681.3.1945_56.peg or 1182681.3.1946_56.peg | -
814DIOH_EFV_GLC_GLCAASE: 8 14-Dihydroxyefavirenz Glucuronide beta-glucuronidase | 8,14-Dihydroxyefavirenz Glucuronide + H2O → 8,14-Dihydroxyefavirenz + D-glucuronate + H+ | cytosol | - | 1182681.3.1945_56.peg or 1182681.3.1946_56.peg | -
8OH_EFV_GLC_GLCAASE: 8-hydroxy-Efavirenz Glucuronide beta-glucuronidase | 8-hydroxy-Efavirenz Glucuronide + H2O → 8-hydroxy-Efavirenz + D-glucuronate + H+ | cytosol | - | 1182681.3.1945_56.peg or 1182681.3.1946_56.peg | -
AC5ASAc: 5-aminosalicylic acid acetylation | 5-Aminosalicylic Acid (Mesalamine) + Acetyl-CoA → N-Acetyl-5-Aminosalicylic Acid + CoA | cytosol | - | 1182681.3.1754_48.peg | -
ACMPGLU_GLCAASE: Acetaminophen glucuronide beta-glucuronidase | Acetaminophen glucuronide + H2O → acetaminophen/ paracetamol + D-glucuronate | cytosol | - | 1182681.3.1945_56.peg or 1182681.3.1946_56.peg | -
ACMP_GLC_GLCAASE: Acetaminophen Glucuronide beta-glucuronidase | Acetaminophen Glucuronide + H2O → acetaminophen/ paracetamol + D-glucuronate | cytosol | - | 1182681.3.1945_56.peg or 1182681.3.1946_56.peg | -
AC_AMN_B_GLY_GLC_GLCAASE: Acetyl 4-Aminobenzoylglycine Glucuronide beta-glucuronidase | Acetyl 4-Aminobenzoylglycine Glucuronide + H2O → Acetyl 4-Aminobenzoylglycine + D-glucuronate | cytosol | - | 1182681.3.1945_56.peg or 1182681.3.1946_56.peg | -
ALKP_R788epp: Glycerone Phosphate Phosphohydrolase (Fostamatinib), periplasmatic | O2 [periplasm] + R788 (Fostamatinib) [periplasm] → CO2 [periplasm] + H+ [cytosol] + phosphate [cytosol] + R406 [periplasm] | several | - | - | -
ALPZ_4OH_GLC_GLCAASE: 4-Hydroxyalprazolam Glucuronide beta-glucuronidase | 4-Hydroxyalprazolam Glucuronide + H2O → 4-Hydroxyalprazolam + D-glucuronate | cytosol | - | 1182681.3.1945_56.peg or 1182681.3.1946_56.peg | -
ALPZ_AOH_GLC_GLCAASE: Alpha-Hydroxyalprazolam Glucuronide beta-glucuronidase | Alpha-Hydroxyalprazolam Glucuronide + H2O → Alpha-Hydroxyalprazolam + D-glucuronate | cytosol | - | 1182681.3.1945_56.peg or 1182681.3.1946_56.peg | -
AM14_GLC_GLCAASE: Desmethylalfentanil Glucuronide (AM14 Glucuronide) beta-glucuronidase | Desmethylalfentanil Glucuronide (AM14 Glucuronide) + H2O → Desmethylalfentanil (AM14) + D-glucuronate + H+ | cytosol | - | 1182681.3.1945_56.peg or 1182681.3.1946_56.peg | -
AM1CGLC_GLCAASE: AM1c-glucuronide (cyclosporine) beta-glucuronidase | AM1c-glucuronide (cyclosporine) + H2O → AM1c (cyclosporine) + D-glucuronate | cytosol | - | 1182681.3.1945_56.peg or 1182681.3.1946_56.peg | -
AM5_GLC_GLCAASE: N-(4-Hydroxyphenyl)Propanamide Glucuronide (AM5 Glucuronide) beta-glucuronidase | N-(4-Hydroxyphenyl)Propanamide Glucuronide (AM5 Glucuronide) + H2O → N-(4-Hydroxyphenyl)Propanamide (AM5) + D-glucuronate + H+ | cytosol | - | 1182681.3.1945_56.peg or 1182681.3.1946_56.peg | -
AM6_GLC_GLCAASE: Desmethylnoralfentanil Glucuronide (AM6 Glucuronide) beta-glucuronidase | Desmethylnoralfentanil Glucuronide (AM6 Glucuronide) + H2O → Desmethylnoralfentanil (AM6) + D-glucuronate + H+ | cytosol | - | 1182681.3.1945_56.peg or 1182681.3.1946_56.peg | -
AMIO_C_GLC_GLCAASE: Carboxylamiodarone Glucuronide (M19) beta-glucuronidase | Carboxylamiodarone Glucuronide (M19) + H2O → Carboxylamiodarone (M12) + D-glucuronate + H+ | cytosol | - | 1182681.3.1945_56.peg or 1182681.3.1946_56.peg | -
AMIO_GLC_GLCAASE: Amiodarone Glucuronide (M16) beta-glucuronidase | Amiodarone Glucuronide (M16) + H2O → Amiodarone + D-glucuronate + H+ | cytosol | - | 1182681.3.1945_56.peg or 1182681.3.1946_56.peg | -
AMNTD_M6_GLC_GLCAASE: Amantadine M6 Glucuronide beta-glucuronidase | Amantadine M6 Glucuronide + H2O → Oxidation Product Of M3 M6 + D-glucuronate | cytosol | - | 1182681.3.1945_56.peg or 1182681.3.1946_56.peg | -
AMN_B_GLY_GLC_GLCAASE: 4-Aminobenzoylglycine Glucuronide beta-glucuronidase | 4-Aminobenzoylglycine Glucuronide + H2O → 4-Aminobenzoylglycine + D-glucuronate | cytosol | - | 1182681.3.1945_56.peg or 1182681.3.1946_56.peg | -
ATVACYLGLUC_GLCAASE: atorvastatin-acyl-glucuronide / G2 beta-glucuronidase | atorvastatin-acyl-glucuronide / G2 → atorvastatin-lactone + D-glucuronate | cytosol | - | 1182681.3.1945_56.peg or 1182681.3.1946_56.peg | -
ATVETHGLUC_GLCAASE: atorvastatin-ether-glucuronide -G1 beta-glucuronidase | atorvastatin-ether-glucuronide -G1 + 2 H2O → atorvastatin-acid + 2 D-glucuronate | cytosol | - | 1182681.3.1945_56.peg or 1182681.3.1946_56.peg | -
ATVLACGLUC_GLCAASE: atorvastatin-lactone-ether-glucuronide / G3 beta-glucuronidase | atorvastatin-lactone-ether-glucuronide / G3 + H2O → atorvastatin-lactone + D-glucuronate | cytosol | - | 1182681.3.1945_56.peg or 1182681.3.1946_56.peg | -
BHPM_GLC_GLCAASE: Bis-(P-Hydroxy-Phenyl)-Pyridyl-2-Methane Glucuronide beta-glucuronidase | Bis-(P-Hydroxy-Phenyl)-Pyridyl-2-Methane Glucuronide + H2O → (Bis-(P-Hydroxyphenyl)-Pyridyl-2-Methane + D-glucuronate + H+ | cytosol | - | 1182681.3.1945_56.peg or 1182681.3.1946_56.peg | -
BILR_M10_GLCAASE: BILR M10 beta-glucuronidase | BILR M10 + H2O → BILR 355 + D-glucuronate + H+ | cytosol | - | 1182681.3.1945_56.peg or 1182681.3.1946_56.peg | -
BILR_M12_GLCAASE: BILR M12 beta-glucuronidase | BILR M12 + H2O → BILR M7 + D-glucuronate + H+ | cytosol | - | 1182681.3.1945_56.peg or 1182681.3.1946_56.peg | -
BILR_M15_GLCAASE: BILR M15 beta-glucuronidase | BILR M15 + H2O → BILR M14 + D-glucuronate + H+ | cytosol | - | 1182681.3.1945_56.peg or 1182681.3.1946_56.peg | -
BILR_M16_GLCAASE: BILR M16 beta-glucuronidase | BILR M16 + H2O → BILR 355 + D-glucuronate + H+ | cytosol | - | 1182681.3.1945_56.peg or 1182681.3.1946_56.peg | -
BSN_GLC_GLCAASE: Bosentan Glucuronide beta-glucuronidase | Bosentan Glucuronide + H2O → Bosentan + D-glucuronate + H+ | cytosol | - | 1182681.3.1945_56.peg or 1182681.3.1946_56.peg | -
BZ_GLC_GLCAASE: Benzoic Acid Glucuronide beta-glucuronidase | Benzoic Acid Glucuronide + H2O → benzoate + D-glucuronate + H+ | cytosol | - | 1182681.3.1945_56.peg or 1182681.3.1946_56.peg | -
CAP_NRepp: Chloramphenicol Microbiota nitroreduction, periplasmatic | Chloramphenicol [periplasm] + H+ [cytosol] + NADPH [cytosol] ⇌ H2O [cytosol] + NADP+ [cytosol] + Nitrosochloramphenicol [periplasm] | several | - | - | -
CARIBUP_S_GLCAASE: S-carboxy ibuprofen beta-glucuronidase | S-carboxy ibuprofen glucuronide + H2O → S-carboxy ibuprofen + D-glucuronate + H+ | cytosol | - | 1182681.3.1945_56.peg or 1182681.3.1946_56.peg | -
CBZ_GLC_GLCAASE: Carbamazepine Glucuronide beta-glucuronidase | Carbamazepine Glucuronide + H2O → Carbamazepine + D-glucuronate | cytosol | - | 1182681.3.1945_56.peg or 1182681.3.1946_56.peg | -
CCOuqpp: Cytochrome Cbb3 oxidase (Ubiquinol), periplasmatic | 4 H+ [cytosol] + 0.5 O2 [cytosol] + Ubiquinol-8 [cytosol] → H2O [cytosol] + 4 H+ [periplasm] + Ubiquinone-8 [cytosol] | several | - | - | -
CD6168_GLC_GLCAASE: CD6168 Glucuronide beta-glucuronidase | CD6168 Glucuronide + H2O → CD6168 + D-glucuronate + 2 H+ | cytosol | - | 1182681.3.1945_56.peg or 1182681.3.1946_56.peg | -
CHLPHNCL_GLC_GLCAASE: Chloramphenicol 3-Glucuronide beta-glucuronidase | Chloramphenicol 3-Glucuronide + H2O → Chloramphenicol + D-glucuronate | cytosol | - | 1182681.3.1945_56.peg or 1182681.3.1946_56.peg | -
CLCXB_C_GLC_GLCAASE: Carboxycelecoxib Glucuronide beta-glucuronidase | Carboxycelecoxib Glucuronide + H2O → Carboxycelecoxib + D-glucuronate + H+ | cytosol | - | 1182681.3.1945_56.peg or 1182681.3.1946_56.peg | -
CLCXB_GLC_GLCAASE: Celecoxib Glucuronide beta-glucuronidase | Celecoxib Glucuronide + H2O → Celecoxib + D-glucuronate | cytosol | - | 1182681.3.1945_56.peg or 1182681.3.1946_56.peg | -
CLOBI_GLC_GLCAASE: Clopidogrel Acyl-Beta-D-Glucuronide beta-glucuronidase | Clopidogrel Acyl-Beta-D-Glucuronide + H2O → Clopidogrel Carboxylic Acid + D-glucuronate | cytosol | - | 1182681.3.1945_56.peg or 1182681.3.1946_56.peg | -
CVM1GLUC_GLCAASE: cerivastatin-M1-glucuronide beta-glucuronidase | cerivastatin-M1-glucuronide + H2O → cerivastatin-M1 + D-glucuronate | cytosol | - | 1182681.3.1945_56.peg or 1182681.3.1946_56.peg | -
CVM23GLUC_GLCAASE: cerivastatin-M23-glucuronide beta-glucuronidase | cerivastatin-M23-glucuronide + H2O → cerivastatin-M23 + D-glucuronate | cytosol | - | 1182681.3.1945_56.peg or 1182681.3.1946_56.peg | -
CZP_NRepp: Clonazepam Microbiota nitroreduction, periplasmatic | Clonazepam [periplasm] + 3 H+ [cytosol] + 3 NADPH [cytosol] ⇌ 7-Aminoclonazepam [periplasm] + 2 H2O [cytosol] + 3 NADP+ [cytosol] | several | - | - | -
DAA_GLC_GLCAASE: Deaminated Amiodarone Glucuronide (M14) beta-glucuronidase | Deaminated Amiodarone Glucuronide (M14) + H2O → Deaminated Amiodarone (M5) + D-glucuronate | cytosol | - | 1182681.3.1945_56.peg or 1182681.3.1946_56.peg | -
DCF_GLC_GLCAASE: Diclofenac Acyl Glucuronide beta-glucuronidase | Diclofenac Acyl Glucuronide + H2O → Diclofenac + D-glucuronate + H+ | cytosol | - | 1182681.3.1945_56.peg or 1182681.3.1946_56.peg | -
DDEA_GLC_GLCAASE: Di-N-Desethylamiodarone Glucuronide Conjugate (DDEA_Glc) beta-glucuronidase | Di-N-Desethylamiodarone Glucuronide Conjugate (DDEA_Glc) + H2O → Di-N-Desethylamiodarone (DDEA) + D-glucuronate | cytosol | - | 1182681.3.1945_56.peg or 1182681.3.1946_56.peg | -
DES_ASTZL_GLC_GLCAASE: Desmethylastemozole Glucuronide beta-glucuronidase | Desmethylastemozole Glucuronide + H2O → Desmethylastemizole + D-glucuronate | cytosol | - | 1182681.3.1945_56.peg or 1182681.3.1946_56.peg | -
DIGOXIN_GLC_GLCAASE: Digoxin 16-Glucuronide beta-glucuronidase | Digoxin 16-Glucuronide + H2O → Digoxin + D-glucuronate + H+ | cytosol | - | 1182681.3.1945_56.peg or 1182681.3.1946_56.peg | -
DLB_GLC_GLCAASE: Deleobuvir Glucuronide beta-glucuronidase | Deleobuvir Glucuronide + H2O → Deleobuvir + D-glucuronate + 2 H+ | cytosol | - | 1182681.3.1945_56.peg or 1182681.3.1946_56.peg | -
DNPZ_M11_GLCAASE: Donepezil Metabolite M11 beta-glucuronidase | Donepezil Metabolite M11 + H2O → 6-O-Desmethyldonepezil + D-glucuronate | cytosol | - | 1182681.3.1945_56.peg or 1182681.3.1946_56.peg | -
DNPZ_M12_GLCAASE: Donepezil Metabolite M12 beta-glucuronidase | Donepezil Metabolite M12 + H2O → 5-O-Desmethyl Donepezil + D-glucuronate | cytosol | - | 1182681.3.1945_56.peg or 1182681.3.1946_56.peg | -
DNPZ_M13_GLCAASE: Donepezil Metabolite M13 beta-glucuronidase | Donepezil Metabolite M13 + H2O → Donepezil Metabolite M9 + D-glucuronate | cytosol | - | 1182681.3.1945_56.peg or 1182681.3.1946_56.peg | -
DNPZ_M14_GLCAASE: Donepezil Metabolite M14 beta-glucuronidase | Donepezil Metabolite M14 + H2O → Donepezil Metabolite M9 + D-glucuronate | cytosol | - | 1182681.3.1945_56.peg or 1182681.3.1946_56.peg | -
DOH_ETR_GLC_GLCAASE: Etravarine Dihydroxylated Glucuronide beta-glucuronidase | Etravarine Dihydroxylated Glucuronide + H2O → Etravarine Dihydroxylated (M4, M5, M6) + D-glucuronate + H+ | cytosol | - | 1182681.3.1945_56.peg or 1182681.3.1946_56.peg | -
DOH_VCZ_GLC_GLCAASE: Dihydroxyvoriconazole Glucuronide beta-glucuronidase | Dihydroxyvoriconazole Glucuronide + H2O → Dihydroxyvoriconazole + D-glucuronate + H+ | cytosol | - | 1182681.3.1945_56.peg or 1182681.3.1946_56.peg | -
DXO_GLC_GLCAASE: Dextrorphan O-Glucuronide beta-glucuronidase | Dextrorphan O-Glucuronide + H2O → Dextrorphan + D-glucuronate + H+ | cytosol | - | 1182681.3.1945_56.peg or 1182681.3.1946_56.peg | -
EFV_GLC_GLCAASE: Efavirenz Glucuronide beta-glucuronidase | Efavirenz Glucuronide + H2O → Efavirenz + D-glucuronate + H+ | cytosol | - | 1182681.3.1945_56.peg or 1182681.3.1946_56.peg | -
ELTR_GLC_GLCAASE: Eltrombopag Glucuronide (M2) beta-glucuronidase | Eltrombopag Glucuronide (M2) + H2O → Eltrombopag + D-glucuronate + H+ | cytosol | - | 1182681.3.1945_56.peg or 1182681.3.1946_56.peg | -
ELTR_M4_GLCAASE: Eltrombopag M4 (Glucuronide Conjugate) beta-glucuronidase | Eltrombopag M4 (Glucuronide Conjugate) + H2O → D-glucuronate + H+ + Sb_Y (Intermediate Of M4) | cytosol | - | 1182681.3.1945_56.peg or 1182681.3.1946_56.peg | -
ESTRADIOLGLC_GLCAASE: Estradiol-17-glucuronide beta-glucuronidase | 17beta-estradiol 3-glucosiduronic acid + H2O → Estradiol c + D-glucuronate + H+ | cytosol | - | 1182681.3.1945_56.peg or 1182681.3.1946_56.peg | -
ESTRIOLGLC_GLCAASE: Estriol-16-glucuronide beta-glucuronidase | 16-Glucuronide-estriol + H2O → Estriol c + D-glucuronate + H+ | cytosol | - | 1182681.3.1945_56.peg or 1182681.3.1946_56.peg | -
ESTRONEGLC_GLCAASE: Estrone-3-glucuronide beta-glucuronidase | estrone 3-glucosiduronic acid + H2O → Estrone cytosol + D-glucuronate + H+ | cytosol | - | 1182681.3.1945_56.peg or 1182681.3.1946_56.peg | -
EZTMB_GLC_GLCAASE: Ezetimibe Glucuronide beta-glucuronidase | Ezetimibe Glucuronide + H2O → Ezetimibe + D-glucuronate | cytosol | - | 1182681.3.1945_56.peg or 1182681.3.1946_56.peg | -
FVSGLUC_GLCAASE: fluvstatin-glucuronide beta-glucuronidase | fluvstatin-glucuronide + H2O → fluvastatin + D-glucuronate | cytosol | - | 1182681.3.1945_56.peg or 1182681.3.1946_56.peg | -
FVSTETGLU_GLCAASE: des-isopropyl-dihydro-fluvastatin-tetranor-glucuronide beta-glucuronidase | des-isopropyl-dihydro-fluvastatin-tetranor-glucuronide + H2O → des-isopropyl-dihydro-fluvastatin-tetranor + D-glucuronate | cytosol | - | 1182681.3.1945_56.peg or 1182681.3.1946_56.peg | -
GLTMN_GLC_GLCAASE: Galantamine Glucuronide beta-glucuronidase | Galantamine Glucuronide + H2O → D-glucuronate + Galantamine | cytosol | - | 1182681.3.1945_56.peg or 1182681.3.1946_56.peg | -
GMFL_GLC_GLCAASE: Gemfibrozil 1-O-Beta-Glucuronide beta-glucuronidase | Gemfibrozil 1-O-Beta-Glucuronide + H2O → D-glucuronate + Gemfibrozil + H+ | cytosol | - | 1182681.3.1945_56.peg or 1182681.3.1946_56.peg | -
GMFL_MIII_GLC_GLCAASE: M3 Glucuronide beta-glucuronidase | M3 Glucuronide + H2O → D-glucuronate + Gemfibrozil M3 (Benzoic Acid Metabolite) + H+ | cytosol | - | 1182681.3.1945_56.peg or 1182681.3.1946_56.peg | -